The Consensus Genome-Scale Metabolic Model of Kluyveromyces marxianus (LabFisUFV/KmarxianusEthanol): Transport reaction (active diffusion) (part 4 of 4)
Organism: Kluyveromyces marxianus
554 reactions and 39 genes.

- ATP [cytoplasm] + H2O [cytoplasm] + nitric oxide [cytoplasm] + 13.014 prot_W0TB39 [cytoplasm] → ADP [cytoplasm] + H+ [cytoplasm] + phosphate [cytoplasm] + nitric oxide [extracellular]. active diffusion: nitric oxide [c]=>[e], encoded by PDR5.
- ATP [cytoplasm] + H2O [cytoplasm] + nitric oxide [extracellular] + 10.1153 prot_W0TDS2 [cytoplasm] → ADP [cytoplasm] + H+ [cytoplasm] + phosphate [cytoplasm] + nitric oxide [cytoplasm]. active diffusion: nitric oxide [e]=>[c], encoded by PDR5.
- ATP [cytoplasm] + H2O [cytoplasm] + nitric oxide [cytoplasm] + 10.1153 prot_W0TDS2 [cytoplasm] → ADP [cytoplasm] + H+ [cytoplasm] + phosphate [cytoplasm] + nitric oxide [extracellular]. active diffusion: nitric oxide [c]=>[e], encoded by PDR5.
- ATP [cytoplasm] + H2O [cytoplasm] + nitric oxide [extracellular] + 34.3557 prot_W0T4E3 [cytoplasm] → ADP [cytoplasm] + H+ [cytoplasm] + phosphate [cytoplasm] + nitric oxide [cytoplasm]. active diffusion: nitric oxide [e]=>[c], encoded by SNQ2.
- ATP [cytoplasm] + H2O [cytoplasm] + nitric oxide [cytoplasm] + 34.3557 prot_W0T4E3 [cytoplasm] → ADP [cytoplasm] + H+ [cytoplasm] + phosphate [cytoplasm] + nitric oxide [extracellular]. active diffusion: nitric oxide [c]=>[e], encoded by SNQ2.
- ATP [mitochondrion] + H2O [mitochondrion] + octanoate [cytoplasm] + 5.80663 prot_W0T719 [cytoplasm] → ADP [mitochondrion] + H+ [mitochondrion] + phosphate [mitochondrion] + octanoate [mitochondrion]. active diffusion: octanoate [c]=>[m], encoded by HRD1.
- ATP [mitochondrion] + H2O [mitochondrion] + octanoate [mitochondrion] + 0.0433866 prot_W0THT4 [cytoplasm] → ADP [mitochondrion] + H+ [mitochondrion] + octanoate [cytoplasm] + phosphate [mitochondrion]. active diffusion: octanoate [m]=>[c], encoded by COX7.
- ATP [mitochondrion] + H2O [mitochondrion] + octanoate [cytoplasm] + 53.793 prot_W0TIX3 [cytoplasm] → ADP [mitochondrion] + H+ [mitochondrion] + phosphate [mitochondrion] + octanoate [mitochondrion]. active diffusion: octanoate [c]=>[m], encoded by HRD3.
- ATP [mitochondrion] + H2O [mitochondrion] + octanoate [mitochondrion] + 2.91136 prot_W0T5W0 [cytoplasm] → ADP [mitochondrion] + H+ [mitochondrion] + octanoate [cytoplasm] + phosphate [mitochondrion]. active diffusion: octanoate [m]=>[c], encoded by SEC66.
- ATP [mitochondrion] + H2O [mitochondrion] + octanoate [cytoplasm] + 10.479 prot_W0TAD0 [cytoplasm] → ADP [mitochondrion] + H+ [mitochondrion] + phosphate [mitochondrion] + octanoate [mitochondrion]. active diffusion: octanoate [c]=>[m], encoded by USA1.
- ATP [mitochondrion] + H2O [mitochondrion] + octanoate [mitochondrion] + 3.5797 prot_W0T6V7 [cytoplasm] → ADP [mitochondrion] + H+ [mitochondrion] + octanoate [cytoplasm] + phosphate [mitochondrion]. active diffusion: octanoate [m]=>[c], encoded by SRP102.
- ATP [mitochondrion] + H2O [mitochondrion] + octanoate [mitochondrion] + 1.64054 prot_W0TD45 [cytoplasm] → ADP [mitochondrion] + H+ [mitochondrion] + octanoate [cytoplasm] + phosphate [mitochondrion]. active diffusion: octanoate [m]=>[c], encoded by SSH1.
- ATP [mitochondrion] + H2O [mitochondrion] + octanoate [mitochondrion] + 0.00566238 prot_W0T3K1 [cytoplasm] → ADP [mitochondrion] + H+ [mitochondrion] + octanoate [cytoplasm] + phosphate [mitochondrion]. active diffusion: octanoate [m]=>[c], encoded by TIM17.
- ATP [mitochondrion] + H2O [mitochondrion] + octanoate [mitochondrion] + 0.743341 prot_W0TDY6 [cytoplasm] → ADP [mitochondrion] + H+ [mitochondrion] + octanoate [cytoplasm] + phosphate [mitochondrion]. active diffusion: octanoate [m]=>[c], encoded by TIM18.
- ATP [mitochondrion] + H2O [mitochondrion] + octanoate [mitochondrion] + 3.18917 prot_W0TFH9 [cytoplasm] → ADP [mitochondrion] + H+ [mitochondrion] + octanoate [cytoplasm] + phosphate [mitochondrion]. active diffusion: octanoate [m]=>[c], encoded by TIM21.
- ATP [mitochondrion] + H2O [mitochondrion] + octanoate [mitochondrion] + 10.9364 prot_W0TAR1 [cytoplasm] → ADP [mitochondrion] + H+ [mitochondrion] + octanoate [cytoplasm] + phosphate [mitochondrion]. active diffusion: octanoate [m]=>[c], encoded by TIM22.
- ATP [mitochondrion] + H2O [mitochondrion] + octanoate [mitochondrion] + 0.476098 prot_W0TFA3 [cytoplasm] → ADP [mitochondrion] + H+ [mitochondrion] + octanoate [cytoplasm] + phosphate [mitochondrion]. active diffusion: octanoate [m]=>[c], encoded by TOM20.
- ATP [mitochondrion] + H2O [mitochondrion] + octanoate [mitochondrion] + 18.4049 prot_W0TBF3 [cytoplasm] → ADP [mitochondrion] + H+ [mitochondrion] + octanoate [cytoplasm] + phosphate [mitochondrion]. active diffusion: octanoate [m]=>[c], encoded by YET1.
- ATP [mitochondrion] + H2O [mitochondrion] + octanoate [mitochondrion] + 14.9435 prot_W0TBT5 [cytoplasm] → ADP [mitochondrion] + H+ [mitochondrion] + octanoate [cytoplasm] + phosphate [mitochondrion]. active diffusion: octanoate [m]=>[c], encoded by YET3.
- ATP [mitochondrion] + H2O [mitochondrion] + octanoate [mitochondrion] + 1.29216 prot_W0TAB0 [cytoplasm] → ADP [mitochondrion] + H+ [mitochondrion] + octanoate [cytoplasm] + phosphate [mitochondrion]. active diffusion: octanoate [m]=>[c], encoded by KLMA_30456.
- ATP [mitochondrion] + H2O [mitochondrion] + octanoate [mitochondrion] + 0.0797261 prot_W0TAU7 [cytoplasm] → ADP [mitochondrion] + H+ [mitochondrion] + octanoate [cytoplasm] + phosphate [mitochondrion]. active diffusion: octanoate [m]=>[c], encoded by KLMA_40511.
- ATP [mitochondrion] + H2O [mitochondrion] + octanoate [mitochondrion] + 21.4604 prot_W0THA2 [cytoplasm] → ADP [mitochondrion] + H+ [mitochondrion] + octanoate [cytoplasm] + phosphate [mitochondrion]. active diffusion: octanoate [m]=>[c], encoded by KLMA_60198.
- ATP [mitochondrion] + H2O [mitochondrion] + octanoate [mitochondrion] + 55.6534 prot_W0TGE2 [cytoplasm] → ADP [mitochondrion] + H+ [mitochondrion] + octanoate [cytoplasm] + phosphate [mitochondrion]. active diffusion: octanoate [m]=>[c], encoded by KLMA_70295.
- ATP [mitochondrion] + H2O [mitochondrion] + octanoate [mitochondrion] + 7.60201 prot_W0TAF5 [cytoplasm] → ADP [mitochondrion] + H+ [mitochondrion] + octanoate [cytoplasm] + phosphate [mitochondrion]. active diffusion: octanoate [m]=>[c], encoded by MDJ2.
- ATP [mitochondrion] + H2O [mitochondrion] + octanoate [mitochondrion] + 0.792889 prot_W0THU9 [cytoplasm] → ADP [mitochondrion] + H+ [mitochondrion] + octanoate [cytoplasm] + phosphate [mitochondrion]. active diffusion: octanoate [m]=>[c], encoded by SBH1.
- ATP [mitochondrion] + H2O [mitochondrion] + octanoate [mitochondrion] + 399.752 prot_W0TGF8 [cytoplasm] → ADP [mitochondrion] + H+ [mitochondrion] + octanoate [cytoplasm] + phosphate [mitochondrion]. active diffusion: octanoate [m]=>[c], encoded by SDH4.
- ATP [mitochondrion] + H2O [mitochondrion] + octanoate [mitochondrion] + 2.16144 prot_W0T5J3 [cytoplasm] → ADP [mitochondrion] + H+ [mitochondrion] + octanoate [cytoplasm] + phosphate [mitochondrion]. active diffusion: octanoate [m]=>[c], encoded by SEC61.
- ATP [cytoplasm] + H2O [cytoplasm] + palmitate [cytoplasm] + 10.9832 prot_W0T657 [cytoplasm] → ADP [cytoplasm] + H+ [cytoplasm] + palmitate [extracellular] + phosphate [cytoplasm]. active diffusion: palmitate [c]=>[e], encoded by DNF3.
- ATP [cytoplasm] + H2O [cytoplasm] + palmitate [extracellular] + 12.3775 prot_W0T760 [cytoplasm] → ADP [cytoplasm] + H+ [cytoplasm] + palmitate [cytoplasm] + phosphate [cytoplasm]. active diffusion: palmitate [m]=>[c], encoded by PXA1.
- ATP [cytoplasm] + H2O [cytoplasm] + palmitate [cytoplasm] + 71.0963 prot_W0TAW2 [cytoplasm] → ADP [cytoplasm] + H+ [cytoplasm] + palmitate [extracellular] + phosphate [cytoplasm]. active diffusion: palmitate [c]=>[e], encoded by DRS2.
- ATP [cytoplasm] + H2O [cytoplasm] + palmitate [cytoplasm] + 6.98477 prot_W0TIS0 [cytoplasm] → ADP [cytoplasm] + H+ [cytoplasm] + palmitate [extracellular] + phosphate [cytoplasm]. active diffusion: palmitate [c]=>[e], encoded by NEO1.
- ATP [cytoplasm] + H2O [cytoplasm] + palmitate [cytoplasm] + 61.2549 prot_W0T427 [cytoplasm] → ADP [cytoplasm] + H+ [cytoplasm] + palmitate [extracellular] + phosphate [cytoplasm]. active diffusion: palmitate [c]=>[e], encoded by SPF1.
- ATP [cytoplasm] + H2O [cytoplasm] + palmitate [cytoplasm] + 3.55766 prot_W0TFR6 [cytoplasm] → ADP [cytoplasm] + H+ [cytoplasm] + palmitate [extracellular] + phosphate [cytoplasm]. active diffusion: palmitate [c]=>[e], encoded by YPK9.
- ATP [mitochondrion] + H2O [mitochondrion] + palmitate [cytoplasm] + 5.38763 prot_W0T719 [cytoplasm] → ADP [mitochondrion] + H+ [mitochondrion] + phosphate [mitochondrion] + palmitate [mitochondrion]. active diffusion: palmitate [c]=>[m], encoded by HRD1.
- ATP [mitochondrion] + H2O [mitochondrion] + palmitate [mitochondrion] + 0.0440538 prot_W0THT4 [cytoplasm] → ADP [mitochondrion] + H+ [mitochondrion] + palmitate [cytoplasm] + phosphate [mitochondrion]. active diffusion: palmitate [m]=>[c], encoded by COX7.
- ATP [mitochondrion] + H2O [mitochondrion] + palmitate [cytoplasm] + 82.9571 prot_W0TIX3 [cytoplasm] → ADP [mitochondrion] + H+ [mitochondrion] + phosphate [mitochondrion] + palmitate [mitochondrion]. active diffusion: palmitate [c]=>[m], encoded by HRD3.
- ATP [mitochondrion] + H2O [mitochondrion] + palmitate [mitochondrion] + 3.58649 prot_W0T5W0 [cytoplasm] → ADP [mitochondrion] + H+ [mitochondrion] + palmitate [cytoplasm] + phosphate [mitochondrion]. active diffusion: palmitate [m]=>[c], encoded by SEC66.
- ATP [mitochondrion] + H2O [mitochondrion] + palmitate [cytoplasm] + 10.9553 prot_W0TAD0 [cytoplasm] → ADP [mitochondrion] + H+ [mitochondrion] + phosphate [mitochondrion] + palmitate [mitochondrion]. active diffusion: palmitate [c]=>[m], encoded by USA1.
- ATP [mitochondrion] + H2O [mitochondrion] + palmitate [mitochondrion] + 10.6873 prot_W0T6V7 [cytoplasm] → ADP [mitochondrion] + H+ [mitochondrion] + palmitate [cytoplasm] + phosphate [mitochondrion]. active diffusion: palmitate [m]=>[c], encoded by SRP102.
- ATP [mitochondrion] + H2O [mitochondrion] + palmitate [mitochondrion] + 3.8686 prot_W0TD45 [cytoplasm] → ADP [mitochondrion] + H+ [mitochondrion] + palmitate [cytoplasm] + phosphate [mitochondrion]. active diffusion: palmitate [m]=>[c], encoded by SSH1.
- ATP [mitochondrion] + H2O [mitochondrion] + palmitate [mitochondrion] + 0.00689642 prot_W0T3K1 [cytoplasm] → ADP [mitochondrion] + H+ [mitochondrion] + palmitate [cytoplasm] + phosphate [mitochondrion]. active diffusion: palmitate [m]=>[c], encoded by TIM17.
- ATP [mitochondrion] + H2O [mitochondrion] + palmitate [mitochondrion] + 3.18194 prot_W0TDY6 [cytoplasm] → ADP [mitochondrion] + H+ [mitochondrion] + palmitate [cytoplasm] + phosphate [mitochondrion]. active diffusion: palmitate [m]=>[c], encoded by TIM18.
- ATP [mitochondrion] + H2O [mitochondrion] + palmitate [mitochondrion] + 3.21423 prot_W0TFH9 [cytoplasm] → ADP [mitochondrion] + H+ [mitochondrion] + palmitate [cytoplasm] + phosphate [mitochondrion]. active diffusion: palmitate [m]=>[c], encoded by TIM21.
- ATP [mitochondrion] + H2O [mitochondrion] + palmitate [mitochondrion] + 52.9373 prot_W0TAR1 [cytoplasm] → ADP [mitochondrion] + H+ [mitochondrion] + palmitate [cytoplasm] + phosphate [mitochondrion]. active diffusion: palmitate [m]=>[c], encoded by TIM22.
- ATP [mitochondrion] + H2O [mitochondrion] + palmitate [mitochondrion] + 1.5563 prot_W0TFA3 [cytoplasm] → ADP [mitochondrion] + H+ [mitochondrion] + palmitate [cytoplasm] + phosphate [mitochondrion]. active diffusion: palmitate [m]=>[c], encoded by TOM20.
- ATP [mitochondrion] + H2O [mitochondrion] + palmitate [mitochondrion] + 29.3222 prot_W0TBF3 [cytoplasm] → ADP [mitochondrion] + H+ [mitochondrion] + palmitate [cytoplasm] + phosphate [mitochondrion]. active diffusion: palmitate [m]=>[c], encoded by YET1.
- ATP [mitochondrion] + H2O [mitochondrion] + palmitate [mitochondrion] + 38.5186 prot_W0TBT5 [cytoplasm] → ADP [mitochondrion] + H+ [mitochondrion] + palmitate [cytoplasm] + phosphate [mitochondrion]. active diffusion: palmitate [m]=>[c], encoded by YET3.
- ATP [mitochondrion] + H2O [mitochondrion] + palmitate [mitochondrion] + 1.56877 prot_W0TAB0 [cytoplasm] → ADP [mitochondrion] + H+ [mitochondrion] + palmitate [cytoplasm] + phosphate [mitochondrion]. active diffusion: palmitate [m]=>[c], encoded by KLMA_30456.
- ATP [mitochondrion] + H2O [mitochondrion] + palmitate [mitochondrion] + 0.08171 prot_W0TAU7 [cytoplasm] → ADP [mitochondrion] + H+ [mitochondrion] + palmitate [cytoplasm] + phosphate [mitochondrion]. active diffusion: palmitate [m]=>[c], encoded by KLMA_40511.
- ATP [mitochondrion] + H2O [mitochondrion] + palmitate [mitochondrion] + 51.3141 prot_W0THA2 [cytoplasm] → ADP [mitochondrion] + H+ [mitochondrion] + palmitate [cytoplasm] + phosphate [mitochondrion]. active diffusion: palmitate [m]=>[c], encoded by KLMA_60198.
- ATP [mitochondrion] + H2O [mitochondrion] + palmitate [mitochondrion] + 162.944 prot_W0TGE2 [cytoplasm] → ADP [mitochondrion] + H+ [mitochondrion] + palmitate [cytoplasm] + phosphate [mitochondrion]. active diffusion: palmitate [m]=>[c], encoded by KLMA_70295.
- ATP [mitochondrion] + H2O [mitochondrion] + palmitate [mitochondrion] + 9.7495 prot_W0TAF5 [cytoplasm] → ADP [mitochondrion] + H+ [mitochondrion] + palmitate [cytoplasm] + phosphate [mitochondrion]. active diffusion: palmitate [m]=>[c], encoded by MDJ2.
- ATP [mitochondrion] + H2O [mitochondrion] + palmitate [mitochondrion] + 3.43938 prot_W0THU9 [cytoplasm] → ADP [mitochondrion] + H+ [mitochondrion] + palmitate [cytoplasm] + phosphate [mitochondrion]. active diffusion: palmitate [m]=>[c], encoded by SBH1.
- ATP [mitochondrion] + H2O [mitochondrion] + palmitate [mitochondrion] + 927.725 prot_W0TGF8 [cytoplasm] → ADP [mitochondrion] + H+ [mitochondrion] + palmitate [cytoplasm] + phosphate [mitochondrion]. active diffusion: palmitate [m]=>[c], encoded by SDH4.
- ATP [mitochondrion] + H2O [mitochondrion] + palmitate [mitochondrion] + 3.66736 prot_W0T5J3 [cytoplasm] → ADP [mitochondrion] + H+ [mitochondrion] + palmitate [cytoplasm] + phosphate [mitochondrion]. active diffusion: palmitate [m]=>[c], encoded by SEC61.
- ATP [cytoplasm] + H2O [cytoplasm] + succinate [cytoplasm] + 12.8385 prot_W0TA08 [cytoplasm] → ADP [cytoplasm] + H+ [cytoplasm] + phosphate [cytoplasm] + succinate [extracellular]. active diffusion: succinate [c]=>[e], encoded by ADP1.
- ATP [cytoplasm] + H2O [cytoplasm] + succinate [extracellular] + 2.89724 prot_W0T3V0 [cytoplasm] → ADP [cytoplasm] + H+ [cytoplasm] + phosphate [cytoplasm] + succinate [cytoplasm]. active diffusion: succinate [e]=>[c], encoded by CDR4.
- ATP [cytoplasm] + H2O [cytoplasm] + succinate [cytoplasm] + 2.89724 prot_W0T3V0 [cytoplasm] → ADP [cytoplasm] + H+ [cytoplasm] + phosphate [cytoplasm] + succinate [extracellular]. active diffusion: succinate [c]=>[e], encoded by CDR4.
- ATP [cytoplasm] + H2O [cytoplasm] + succinate [extracellular] + 3.82678 prot_W0TB39 [cytoplasm] → ADP [cytoplasm] + H+ [cytoplasm] + phosphate [cytoplasm] + succinate [cytoplasm]. active diffusion: succinate [e]=>[c], encoded by PDR5.
- ATP [cytoplasm] + H2O [cytoplasm] + succinate [cytoplasm] + 3.82678 prot_W0TB39 [cytoplasm] → ADP [cytoplasm] + H+ [cytoplasm] + phosphate [cytoplasm] + succinate [extracellular]. active diffusion: succinate [c]=>[e], encoded by PDR5.
- ATP [cytoplasm] + H2O [cytoplasm] + succinate [extracellular] + 2.66392 prot_W0TDS2 [cytoplasm] → ADP [cytoplasm] + H+ [cytoplasm] + phosphate [cytoplasm] + succinate [cytoplasm]. active diffusion: succinate [e]=>[c], encoded by PDR5.
- ATP [cytoplasm] + H2O [cytoplasm] + succinate [cytoplasm] + 2.66392 prot_W0TDS2 [cytoplasm] → ADP [cytoplasm] + H+ [cytoplasm] + phosphate [cytoplasm] + succinate [extracellular]. active diffusion: succinate [c]=>[e], encoded by PDR5.
- ATP [cytoplasm] + H2O [cytoplasm] + succinate [extracellular] + 76.4487 prot_W0T4E3 [cytoplasm] → ADP [cytoplasm] + H+ [cytoplasm] + phosphate [cytoplasm] + succinate [cytoplasm]. active diffusion: succinate [e]=>[c], encoded by SNQ2.
- ATP [cytoplasm] + H2O [cytoplasm] + succinate [cytoplasm] + 76.4487 prot_W0T4E3 [cytoplasm] → ADP [cytoplasm] + H+ [cytoplasm] + phosphate [cytoplasm] + succinate [extracellular]. active diffusion: succinate [c]=>[e], encoded by SNQ2.
- ATP [mitochondrion] + H2O [mitochondrion] + TRX1 [cytoplasm] + 2.75706 prot_W0T719 [cytoplasm] → ADP [mitochondrion] + H+ [mitochondrion] + phosphate [mitochondrion] + TRX1 [mitochondrion]. active diffusion: TRX1 [c]=>[m], encoded by HRD1.
- ATP [mitochondrion] + H2O [mitochondrion] + TRX1 [mitochondrion] + 3.55154 prot_W0TAB0 [cytoplasm] → ADP [mitochondrion] + H+ [mitochondrion] + phosphate [mitochondrion] + TRX1 [cytoplasm]. active diffusion: TRX1 [m]=>[c], encoded by KLMA_30456.
- ATP [mitochondrion] + H2O [mitochondrion] + TRX1 [cytoplasm] + 4.38379 prot_W0TIX3 [cytoplasm] → ADP [mitochondrion] + H+ [mitochondrion] + phosphate [mitochondrion] + TRX1 [mitochondrion]. active diffusion: TRX1 [c]=>[m], encoded by HRD3.
- ATP [mitochondrion] + H2O [mitochondrion] + TRX1 [mitochondrion] + 1.28092 prot_W0T6V7 [cytoplasm] → ADP [mitochondrion] + H+ [mitochondrion] + phosphate [mitochondrion] + TRX1 [cytoplasm]. active diffusion: TRX1 [m]=>[c], encoded by SRP102.
- ATP [mitochondrion] + H2O [mitochondrion] + TRX1 [cytoplasm] + 4.46778 prot_W0TAD0 [cytoplasm] → ADP [mitochondrion] + H+ [mitochondrion] + phosphate [mitochondrion] + TRX1 [mitochondrion]. active diffusion: TRX1 [c]=>[m], encoded by USA1.
- ATP [mitochondrion] + H2O [mitochondrion] + TRX1 [mitochondrion] + 2.42163 prot_W0TD45 [cytoplasm] → ADP [mitochondrion] + H+ [mitochondrion] + phosphate [mitochondrion] + TRX1 [cytoplasm]. active diffusion: TRX1 [m]=>[c], encoded by SSH1.
- ATP [mitochondrion] + H2O [mitochondrion] + TRX1 [mitochondrion] + 0.75675 prot_W0T3K1 [cytoplasm] → ADP [mitochondrion] + H+ [mitochondrion] + phosphate [mitochondrion] + TRX1 [cytoplasm]. active diffusion: TRX1 [m]=>[c], encoded by TIM17.
- ATP [mitochondrion] + H2O [mitochondrion] + TRX1 [mitochondrion] + 0.938904 prot_W0TDY6 [cytoplasm] → ADP [mitochondrion] + H+ [mitochondrion] + phosphate [mitochondrion] + TRX1 [cytoplasm]. active diffusion: TRX1 [m]=>[c], encoded by TIM18.
- ATP [mitochondrion] + H2O [mitochondrion] + TRX1 [mitochondrion] + 1.26261 prot_W0TFH9 [cytoplasm] → ADP [mitochondrion] + H+ [mitochondrion] + phosphate [mitochondrion] + TRX1 [cytoplasm]. active diffusion: TRX1 [m]=>[c], encoded by TIM21.
- ATP [mitochondrion] + H2O [mitochondrion] + TRX1 [mitochondrion] + 0.968985 prot_W0TAR1 [cytoplasm] → ADP [mitochondrion] + H+ [mitochondrion] + phosphate [mitochondrion] + TRX1 [cytoplasm]. active diffusion: TRX1 [m]=>[c], encoded by TIM22.
- ATP [mitochondrion] + H2O [mitochondrion] + TRX1 [mitochondrion] + 0.934362 prot_W0TFA3 [cytoplasm] → ADP [mitochondrion] + H+ [mitochondrion] + phosphate [mitochondrion] + TRX1 [cytoplasm]. active diffusion: TRX1 [m]=>[c], encoded by TOM20.
- ATP [mitochondrion] + H2O [mitochondrion] + TRX1 [mitochondrion] + 1.13167 prot_W0TBF3 [cytoplasm] → ADP [mitochondrion] + H+ [mitochondrion] + phosphate [mitochondrion] + TRX1 [cytoplasm]. active diffusion: TRX1 [m]=>[c], encoded by YET1.
- ATP [mitochondrion] + H2O [mitochondrion] + TRX1 [mitochondrion] + 1.11383 prot_W0TBT5 [cytoplasm] → ADP [mitochondrion] + H+ [mitochondrion] + phosphate [mitochondrion] + TRX1 [cytoplasm]. active diffusion: TRX1 [m]=>[c], encoded by YET3.
- ATP [mitochondrion] + H2O [mitochondrion] + TRX1 [mitochondrion] + 0.303822 prot_W0TAU7 [cytoplasm] → ADP [mitochondrion] + H+ [mitochondrion] + phosphate [mitochondrion] + TRX1 [cytoplasm]. active diffusion: TRX1 [m]=>[c], encoded by KLMA_40511.
- ATP [mitochondrion] + H2O [mitochondrion] + TRX1 [mitochondrion] + 0.365606 prot_W0THA2 [cytoplasm] → ADP [mitochondrion] + H+ [mitochondrion] + phosphate [mitochondrion] + TRX1 [cytoplasm]. active diffusion: TRX1 [m]=>[c], encoded by KLMA_60198.
- ATP [mitochondrion] + H2O [mitochondrion] + TRX1 [mitochondrion] + 0.263729 prot_W0TGE2 [cytoplasm] → ADP [mitochondrion] + H+ [mitochondrion] + phosphate [mitochondrion] + TRX1 [cytoplasm]. active diffusion: TRX1 [m]=>[c], encoded by KLMA_70295.
- ATP [mitochondrion] + H2O [mitochondrion] + TRX1 [mitochondrion] + 0.778581 prot_W0TAF5 [cytoplasm] → ADP [mitochondrion] + H+ [mitochondrion] + phosphate [mitochondrion] + TRX1 [cytoplasm]. active diffusion: TRX1 [m]=>[c], encoded by MDJ2.
- ATP [mitochondrion] + H2O [mitochondrion] + TRX1 [mitochondrion] + 0.434435 prot_W0THU9 [cytoplasm] → ADP [mitochondrion] + H+ [mitochondrion] + phosphate [mitochondrion] + TRX1 [cytoplasm]. active diffusion: TRX1 [m]=>[c], encoded by SBH1.
- ATP [mitochondrion] + H2O [mitochondrion] + TRX1 [mitochondrion] + 0.820434 prot_W0TGF8 [cytoplasm] → ADP [mitochondrion] + H+ [mitochondrion] + phosphate [mitochondrion] + TRX1 [cytoplasm]. active diffusion: TRX1 [m]=>[c], encoded by SDH4.
- ATP [mitochondrion] + H2O [mitochondrion] + TRX1 [mitochondrion] + 2.44791 prot_W0T5J3 [cytoplasm] → ADP [mitochondrion] + H+ [mitochondrion] + phosphate [mitochondrion] + TRX1 [cytoplasm]. active diffusion: TRX1 [m]=>[c], encoded by SEC61.
- ATP [mitochondrion] + H2O [mitochondrion] + TRX1 [mitochondrion] + 1.10711 prot_W0T5W0 [cytoplasm] → ADP [mitochondrion] + H+ [mitochondrion] + phosphate [mitochondrion] + TRX1 [cytoplasm]. active diffusion: TRX1 [m]=>[c], encoded by SEC66.
- ATP [mitochondrion] + H2O [mitochondrion] + TRX1 disulphide [cytoplasm] + 2.75706 prot_W0T719 [cytoplasm] → ADP [mitochondrion] + H+ [mitochondrion] + phosphate [mitochondrion] + TRX1 disulphide [mitochondrion]. active diffusion: TRX1 disulphide [c]=>[m], encoded by HRD1.
- ATP [mitochondrion] + H2O [mitochondrion] + TRX1 disulphide [mitochondrion] + 0.336915 prot_W0THT4 [cytoplasm] → ADP [mitochondrion] + H+ [mitochondrion] + phosphate [mitochondrion] + TRX1 disulphide [cytoplasm]. active diffusion: TRX1 disulphide [m]=>[c], encoded by COX7.
- ATP [mitochondrion] + H2O [mitochondrion] + TRX1 disulphide [cytoplasm] + 4.38379 prot_W0TIX3 [cytoplasm] → ADP [mitochondrion] + H+ [mitochondrion] + phosphate [mitochondrion] + TRX1 disulphide [mitochondrion]. active diffusion: TRX1 disulphide [c]=>[m], encoded by HRD3.
- ATP [mitochondrion] + H2O [mitochondrion] + TRX1 disulphide [mitochondrion] + 1.10711 prot_W0T5W0 [cytoplasm] → ADP [mitochondrion] + H+ [mitochondrion] + phosphate [mitochondrion] + TRX1 disulphide [cytoplasm]. active diffusion: TRX1 disulphide [m]=>[c], encoded by SEC66.
- ATP [mitochondrion] + H2O [mitochondrion] + TRX1 disulphide [cytoplasm] + 4.46778 prot_W0TAD0 [cytoplasm] → ADP [mitochondrion] + H+ [mitochondrion] + phosphate [mitochondrion] + TRX1 disulphide [mitochondrion]. active diffusion: TRX1 disulphide [c]=>[m], encoded by USA1.
- ATP [mitochondrion] + H2O [mitochondrion] + TRX1 disulphide [mitochondrion] + 1.28092 prot_W0T6V7 [cytoplasm] → ADP [mitochondrion] + H+ [mitochondrion] + phosphate [mitochondrion] + TRX1 disulphide [cytoplasm]. active diffusion: TRX1 disulphide [m]=>[c], encoded by SRP102.
- ATP [mitochondrion] + H2O [mitochondrion] + TRX1 disulphide [mitochondrion] + 2.42163 prot_W0TD45 [cytoplasm] → ADP [mitochondrion] + H+ [mitochondrion] + phosphate [mitochondrion] + TRX1 disulphide [cytoplasm]. active diffusion: TRX1 disulphide [m]=>[c], encoded by SSH1.
- ATP [mitochondrion] + H2O [mitochondrion] + TRX1 disulphide [mitochondrion] + 0.75675 prot_W0T3K1 [cytoplasm] → ADP [mitochondrion] + H+ [mitochondrion] + phosphate [mitochondrion] + TRX1 disulphide [cytoplasm]. active diffusion: TRX1 disulphide [m]=>[c], encoded by TIM17.
- ATP [mitochondrion] + H2O [mitochondrion] + TRX1 disulphide [mitochondrion] + 0.938904 prot_W0TDY6 [cytoplasm] → ADP [mitochondrion] + H+ [mitochondrion] + phosphate [mitochondrion] + TRX1 disulphide [cytoplasm]. active diffusion: TRX1 disulphide [m]=>[c], encoded by TIM18.
- ATP [mitochondrion] + H2O [mitochondrion] + TRX1 disulphide [mitochondrion] + 1.26261 prot_W0TFH9 [cytoplasm] → ADP [mitochondrion] + H+ [mitochondrion] + phosphate [mitochondrion] + TRX1 disulphide [cytoplasm]. active diffusion: TRX1 disulphide [m]=>[c], encoded by TIM21.
- ATP [mitochondrion] + H2O [mitochondrion] + TRX1 disulphide [mitochondrion] + 0.968985 prot_W0TAR1 [cytoplasm] → ADP [mitochondrion] + H+ [mitochondrion] + phosphate [mitochondrion] + TRX1 disulphide [cytoplasm]. active diffusion: TRX1 disulphide [m]=>[c], encoded by TIM22.
- ATP [mitochondrion] + H2O [mitochondrion] + TRX1 disulphide [mitochondrion] + 0.934362 prot_W0TFA3 [cytoplasm] → ADP [mitochondrion] + H+ [mitochondrion] + phosphate [mitochondrion] + TRX1 disulphide [cytoplasm]. active diffusion: TRX1 disulphide [m]=>[c], encoded by TOM20.
- ATP [mitochondrion] + H2O [mitochondrion] + TRX1 disulphide [mitochondrion] + 1.13167 prot_W0TBF3 [cytoplasm] → ADP [mitochondrion] + H+ [mitochondrion] + phosphate [mitochondrion] + TRX1 disulphide [cytoplasm]. active diffusion: TRX1 disulphide [m]=>[c], encoded by YET1.
- ATP [mitochondrion] + H2O [mitochondrion] + TRX1 disulphide [mitochondrion] + 1.11383 prot_W0TBT5 [cytoplasm] → ADP [mitochondrion] + H+ [mitochondrion] + phosphate [mitochondrion] + TRX1 disulphide [cytoplasm]. active diffusion: TRX1 disulphide [m]=>[c], encoded by YET3.
- ATP [mitochondrion] + H2O [mitochondrion] + TRX1 disulphide [mitochondrion] + 3.55154 prot_W0TAB0 [cytoplasm] → ADP [mitochondrion] + H+ [mitochondrion] + phosphate [mitochondrion] + TRX1 disulphide [cytoplasm]. active diffusion: TRX1 disulphide [m]=>[c], encoded by KLMA_30456.
- ATP [mitochondrion] + H2O [mitochondrion] + TRX1 disulphide [mitochondrion] + 0.303822 prot_W0TAU7 [cytoplasm] → ADP [mitochondrion] + H+ [mitochondrion] + phosphate [mitochondrion] + TRX1 disulphide [cytoplasm]. active diffusion: TRX1 disulphide [m]=>[c], encoded by KLMA_40511.
- ATP [mitochondrion] + H2O [mitochondrion] + TRX1 disulphide [mitochondrion] + 0.365606 prot_W0THA2 [cytoplasm] → ADP [mitochondrion] + H+ [mitochondrion] + phosphate [mitochondrion] + TRX1 disulphide [cytoplasm]. active diffusion: TRX1 disulphide [m]=>[c], encoded by KLMA_60198.
- ATP [mitochondrion] + H2O [mitochondrion] + TRX1 disulphide [mitochondrion] + 0.263729 prot_W0TGE2 [cytoplasm] → ADP [mitochondrion] + H+ [mitochondrion] + phosphate [mitochondrion] + TRX1 disulphide [cytoplasm]. active diffusion: TRX1 disulphide [m]=>[c], encoded by KLMA_70295.
- ATP [mitochondrion] + H2O [mitochondrion] + TRX1 disulphide [mitochondrion] + 0.778581 prot_W0TAF5 [cytoplasm] → ADP [mitochondrion] + H+ [mitochondrion] + phosphate [mitochondrion] + TRX1 disulphide [cytoplasm]. active diffusion: TRX1 disulphide [m]=>[c], encoded by MDJ2.
- ATP [mitochondrion] + H2O [mitochondrion] + TRX1 disulphide [mitochondrion] + 0.434435 prot_W0THU9 [cytoplasm] → ADP [mitochondrion] + H+ [mitochondrion] + phosphate [mitochondrion] + TRX1 disulphide [cytoplasm]. active diffusion: TRX1 disulphide [m]=>[c], encoded by SBH1.
- ATP [mitochondrion] + H2O [mitochondrion] + TRX1 disulphide [mitochondrion] + 0.820434 prot_W0TGF8 [cytoplasm] → ADP [mitochondrion] + H+ [mitochondrion] + phosphate [mitochondrion] + TRX1 disulphide [cytoplasm]. active diffusion: TRX1 disulphide [m]=>[c], encoded by SDH4.
- ATP [mitochondrion] + H2O [mitochondrion] + TRX1 disulphide [mitochondrion] + 2.44791 prot_W0T5J3 [cytoplasm] → ADP [mitochondrion] + H+ [mitochondrion] + phosphate [mitochondrion] + TRX1 disulphide [cytoplasm]. active diffusion: TRX1 disulphide [m]=>[c], encoded by SEC61.
- ATP [cytoplasm] + H2O [cytoplasm] + uracil [cytoplasm] + 14.0647 prot_W0TA08 [cytoplasm] → ADP [cytoplasm] + H+ [cytoplasm] + phosphate [cytoplasm] + uracil [extracellular]. active diffusion: uracil [c]=>[e], encoded by ADP1.
- ATP [cytoplasm] + H2O [cytoplasm] + uracil [extracellular] + 4.87778 prot_W0T3V0 [cytoplasm] → ADP [cytoplasm] + H+ [cytoplasm] + phosphate [cytoplasm] + uracil [cytoplasm]. active diffusion: uracil [e]=>[c], encoded by CDR4.
- ATP [cytoplasm] + H2O [cytoplasm] + uracil [cytoplasm] + 4.87778 prot_W0T3V0 [cytoplasm] → ADP [cytoplasm] + H+ [cytoplasm] + phosphate [cytoplasm] + uracil [extracellular]. active diffusion: uracil [c]=>[e], encoded by CDR4.
- ATP [cytoplasm] + H2O [cytoplasm] + uracil [extracellular] + 5.52536 prot_W0TB39 [cytoplasm] → ADP [cytoplasm] + H+ [cytoplasm] + phosphate [cytoplasm] + uracil [cytoplasm]. active diffusion: uracil [e]=>[c], encoded by PDR5.
- ATP [cytoplasm] + H2O [cytoplasm] + uracil [cytoplasm] + 5.52536 prot_W0TB39 [cytoplasm] → ADP [cytoplasm] + H+ [cytoplasm] + phosphate [cytoplasm] + uracil [extracellular]. active diffusion: uracil [c]=>[e], encoded by PDR5.
- ATP [cytoplasm] + H2O [cytoplasm] + uracil [extracellular] + 6.39593 prot_W0TDS2 [cytoplasm] → ADP [cytoplasm] + H+ [cytoplasm] + phosphate [cytoplasm] + uracil [cytoplasm]. active diffusion: uracil [e]=>[c], encoded by PDR5.
- ATP [cytoplasm] + H2O [cytoplasm] + uracil [cytoplasm] + 6.39593 prot_W0TDS2 [cytoplasm] → ADP [cytoplasm] + H+ [cytoplasm] + phosphate [cytoplasm] + uracil [extracellular]. active diffusion: uracil [c]=>[e], encoded by PDR5.
- ATP [cytoplasm] + H2O [cytoplasm] + uracil [extracellular] + 162.443 prot_W0T4E3 [cytoplasm] → ADP [cytoplasm] + H+ [cytoplasm] + phosphate [cytoplasm] + uracil [cytoplasm]. active diffusion: uracil [e]=>[c], encoded by SNQ2.
- ATP [cytoplasm] + H2O [cytoplasm] + uracil [cytoplasm] + 162.443 prot_W0T4E3 [cytoplasm] → ADP [cytoplasm] + H+ [cytoplasm] + phosphate [cytoplasm] + uracil [extracellular]. active diffusion: uracil [c]=>[e], encoded by SNQ2.
- ATP [cytoplasm] + H2O [cytoplasm] + vitamin D2 [cytoplasm] + 21.6428 prot_W0TA08 [cytoplasm] → ADP [cytoplasm] + H+ [cytoplasm] + phosphate [cytoplasm] + vitamin D2 [extracellular]. active diffusion: vitamin D2 [c]=>[e], encoded by ADP1.
- ATP [cytoplasm] + H2O [cytoplasm] + vitamin D2 [extracellular] + 44.4635 prot_W0T3V0 [cytoplasm] → ADP [cytoplasm] + H+ [cytoplasm] + phosphate [cytoplasm] + vitamin D2 [cytoplasm]. active diffusion: vitamin D2 [e]=>[c], encoded by CDR4.
- ATP [cytoplasm] + H2O [cytoplasm] + vitamin D2 [cytoplasm] + 44.4635 prot_W0T3V0 [cytoplasm] → ADP [cytoplasm] + H+ [cytoplasm] + phosphate [cytoplasm] + vitamin D2 [extracellular]. active diffusion: vitamin D2 [c]=>[e], encoded by CDR4.
- ATP [cytoplasm] + H2O [cytoplasm] + vitamin D2 [extracellular] + 97.8112 prot_W0TB39 [cytoplasm] → ADP [cytoplasm] + H+ [cytoplasm] + phosphate [cytoplasm] + vitamin D2 [cytoplasm]. active diffusion: vitamin D2 [e]=>[c], encoded by PDR5.
- ATP [cytoplasm] + H2O [cytoplasm] + vitamin D2 [cytoplasm] + 97.8112 prot_W0TB39 [cytoplasm] → ADP [cytoplasm] + H+ [cytoplasm] + phosphate [cytoplasm] + vitamin D2 [extracellular]. active diffusion: vitamin D2 [c]=>[e], encoded by PDR5.
- ATP [cytoplasm] + H2O [cytoplasm] + vitamin D2 [extracellular] + 134.574 prot_W0TDS2 [cytoplasm] → ADP [cytoplasm] + H+ [cytoplasm] + phosphate [cytoplasm] + vitamin D2 [cytoplasm]. active diffusion: vitamin D2 [e]=>[c], encoded by PDR5.
- ATP [cytoplasm] + H2O [cytoplasm] + vitamin D2 [cytoplasm] + 134.574 prot_W0TDS2 [cytoplasm] → ADP [cytoplasm] + H+ [cytoplasm] + phosphate [cytoplasm] + vitamin D2 [extracellular]. active diffusion: vitamin D2 [c]=>[e], encoded by PDR5.
- ATP [cytoplasm] + H2O [cytoplasm] + vitamin D2 [extracellular] + 349.563 prot_W0T4E3 [cytoplasm] → ADP [cytoplasm] + H+ [cytoplasm] + phosphate [cytoplasm] + vitamin D2 [cytoplasm]. active diffusion: vitamin D2 [e]=>[c], encoded by SNQ2.
- ATP [cytoplasm] + H2O [cytoplasm] + vitamin D2 [cytoplasm] + 349.563 prot_W0T4E3 [cytoplasm] → ADP [cytoplasm] + H+ [cytoplasm] + phosphate [cytoplasm] + vitamin D2 [extracellular]. active diffusion: vitamin D2 [c]=>[e], encoded by SNQ2.
- ATP [cytoplasm] + H2O [cytoplasm] + zymosterol [cytoplasm] + 76.1645 prot_W0T657 [cytoplasm] → ADP [cytoplasm] + H+ [cytoplasm] + phosphate [cytoplasm] + zymosterol [extracellular]. active diffusion: zymosterol [c]=>[e], encoded by DNF3.
- ATP [cytoplasm] + H2O [cytoplasm] + zymosterol [extracellular] + 18.8491 prot_W0T3V0 [cytoplasm] → ADP [cytoplasm] + H+ [cytoplasm] + phosphate [cytoplasm] + zymosterol [cytoplasm]. active diffusion: zymosterol [e]=>[c], encoded by CDR4.
- ATP [cytoplasm] + H2O [cytoplasm] + zymosterol [cytoplasm] + 209.283 prot_W0TAW2 [cytoplasm] → ADP [cytoplasm] + H+ [cytoplasm] + phosphate [cytoplasm] + zymosterol [extracellular]. active diffusion: zymosterol [c]=>[e], encoded by DRS2.
- ATP [cytoplasm] + H2O [cytoplasm] + zymosterol [extracellular] + 46.5499 prot_W0TB39 [cytoplasm] → ADP [cytoplasm] + H+ [cytoplasm] + phosphate [cytoplasm] + zymosterol [cytoplasm]. active diffusion: zymosterol [e]=>[c], encoded by PDR5.
- ATP [cytoplasm] + H2O [cytoplasm] + zymosterol [cytoplasm] + 36.7892 prot_W0TIS0 [cytoplasm] → ADP [cytoplasm] + H+ [cytoplasm] + phosphate [cytoplasm] + zymosterol [extracellular]. active diffusion: zymosterol [c]=>[e], encoded by NEO1.
- ATP [cytoplasm] + H2O [cytoplasm] + zymosterol [extracellular] + 96.5504 prot_W0TDS2 [cytoplasm] → ADP [cytoplasm] + H+ [cytoplasm] + phosphate [cytoplasm] + zymosterol [cytoplasm]. active diffusion: zymosterol [e]=>[c], encoded by PDR5.
- ATP [cytoplasm] + H2O [cytoplasm] + zymosterol [cytoplasm] + 144.53 prot_W0T427 [cytoplasm] → ADP [cytoplasm] + H+ [cytoplasm] + phosphate [cytoplasm] + zymosterol [extracellular]. active diffusion: zymosterol [c]=>[e], encoded by SPF1.
- ATP [cytoplasm] + H2O [cytoplasm] + zymosterol [extracellular] + 360.289 prot_W0T4E3 [cytoplasm] → ADP [cytoplasm] + H+ [cytoplasm] + phosphate [cytoplasm] + zymosterol [cytoplasm]. active diffusion: zymosterol [e]=>[c], encoded by SNQ2.
- ATP [cytoplasm] + H2O [cytoplasm] + zymosterol [cytoplasm] + 54.8766 prot_W0TFR6 [cytoplasm] → ADP [cytoplasm] + H+ [cytoplasm] + phosphate [cytoplasm] + zymosterol [extracellular]. active diffusion: zymosterol [c]=>[e], encoded by YPK9.